One subsystem of 698954.3 (emmamglass/bacterialvaginosis_interactions), a genome-scale metabolic model of Gardnerella vaginalis 6420B: 16 reactions and 14 genes.
The model file names no subsystems; reactions are grouped by the subsystem or pathway that their identifiers have in BiGG, VMH, KEGG or MetaCyc, so a group may be only a fragment of its pathway.
Gene identifiers with a prefix, such as ptp:RCA23_c30470, appear to be sequence matches in KEGG and can belong to other species.

1. Shikimate 5-Dehydrogenase, EC 1.1.1.25, 1.1.1.282
   Shikimate + NADP <-> 3-Dehydroshikimate + NADPH + H+  (cytosol)
   Genes: ptp:RCA23_c30470 or gva:HMPREF0424_0911

2. 3-DEHYDROQUINATE-DEHYDRATASE-RXN, EC 4.2.1.10
   5-Dehydroquinate <-> H2O + 3-Dehydroshikimate  (cytosol)
   Genes: gva:HMPREF0424_0381

3. L-Arogenate hydro-lyase (decarboxylating), EC 4.2.1.51, 4.2.1.91
   Pretyrosine + H+ -> L-Phenylalanine + H2O + CO2  (cytosol)
   Genes: vfi:VF_1270 or bbay:A4V04_08065 or gva:HMPREF0424_0482

4. ATP:shikimate 3-phosphotransferase, EC 2.7.1.71
   ATP + Shikimate <-> 3-phosphoshikimate + ADP + H+  (cytosol)
   Genes: gva:HMPREF0424_0380

5. 3-Phosphoshikimate 1-Carboxyvinyltransferase, EC 2.5.1.19
   Phosphoenolpyruvate + 3-phosphoshikimate -> 5-O--1-Carboxyvinyl-3-phosphoshikimate + Phosphate  (cytosol)
   Genes: gva:HMPREF0424_0622

6. Chorismate Synthase, EC 4.2.3.5
   5-O--1-Carboxyvinyl-3-phosphoshikimate -> Chorismate + Phosphate  (cytosol)
   Genes: gva:HMPREF0424_0379

7. Chorismate Mutase, EC 5.4.99.5
   Chorismate -> Prephenate  (cytosol)
   Genes: gva:HMPREF0424_0113 or gva:HMPREF0424_0482

8. Prephenate Dehydrogenase, EC 1.3.1.12
   Prephenate + NAD -> NADH + CO2 + p-hydroxyphenylpyruvate  (cytosol)
   Genes: gva:HMPREF0424_0483

9. Prephenate Dehydratase, EC 4.2.1.51, 4.2.1.91
   H+ + Prephenate -> H2O + CO2 + Phenylpyruvate  (cytosol)
   Genes: vfi:VF_1270 or bbay:A4V04_08065 or gva:HMPREF0424_0482

10. Dahpsyn-Rxn.N, EC 2.5.1.54, 4.1.2.15
   H2O + Phosphoenolpyruvate + D-Erythrose4-phosphate -> Phosphate + DAHP  (cytosol)
   Genes: gva:HMPREF0424_0218

11. 3-Dehydroquinate-Synthase-Rxn.D, EC 4.2.3.4
   DAHP -> Phosphate + 5-Dehydroquinate  (cytosol)
   Genes: gva:HMPREF0424_0380

12. ANPRT, EC 2.4.2.18
   Anthranilate + PRPP -> N-5-phosphoribosyl-anthranilate + PPi + H+  (cytosol)
   Genes: daa:AKL17_1428

13. N-(5-Phospho-beta-D-ribosyl)anthranilate ketol-isomerase, EC 5.3.1.24
   N-5-phosphoribosyl-anthranilate <-> 1-(2-carboxyphenylamino)-1-deoxyribulose 5-phosphate  (cytosol)

14. 1-(2-Carboxyphenylamino)-1-Deoxy-D-Ribulose-5-Phosphate Carboxy-Lyase(Cyclizing), EC 4.1.1.48
   1-(2-carboxyphenylamino)-1-deoxyribulose 5-phosphate + H+ -> H2O + CO2 + Indoleglycerol phosphate  (cytosol)

15. (1S,2R)-1-C-(Indol-3-Yl)Glycerol 3-Phosphate D-Glyceraldehyde-3-Phosphate-Lyase, EC 4.1.2.8, 4.2.1.20
   Indoleglycerol phosphate <-> indol + Glyceraldehyde3-phosphate  (cytosol)
   Genes: gva:HMPREF0424_1349

16. L-Serine hydro-lyase (adding indoleglycerol-phosphate), EC 4.2.1.122, 4.2.1.20
   L-Serine + indol -> L-Tryptophan + H2O  (cytosol)
   Genes: gva:HMPREF0424_1349

Subsystem: Phenylalanine, tyrosine and tryptophan biosynthesis